A KEGG organism pathway
Organism: Microbacterium sp. PAMC 28756 (Prokaryotes > Bacteria > Actinomycetota > Microbacterium) (part 2 of 2)
Projected from a reference pathway through KEGG orthologs, so not all of it need apply to this organism.

Further reactions
  (S)-3-Hydroxybutanoyl-CoA <=> Acetoacetyl-CoA. (S)-3-Hydroxybutanoyl-CoA + NADP+ <=> Acetoacetyl-CoA + NADPH + H+ (R01976, EC 1.1.1.157). Catalysed by 3-hydroxybutyryl-CoA dehydrogenase: AXH82_11310.
  Oxaloacetate <=> Phosphoenolpyruvate. GTP + Oxaloacetate <=> GDP + Phosphoenolpyruvate + CO2 (R00431, EC 4.1.1.32). Catalysed by phosphoenolpyruvate carboxykinase (GTP): AXH82_11580.
  Oxaloacetate <=> Phosphoenolpyruvate. ITP + Oxaloacetate <=> IDP + Phosphoenolpyruvate + CO2 (R00726, EC 4.1.1.32). Catalysed by phosphoenolpyruvate carboxykinase (GTP): AXH82_11580.
  L-Glutamate <=> L-Glutamine. 2 L-Glutamate + NADP+ <=> L-Glutamine + 2-Oxoglutarate + NADPH + H+ (R00114, EC 1.4.1.13). Catalysed by glutamate synthase (NADPH) large chain: AXH82_14880; glutamate synthase (NADPH) small chain: gltD.
  2-Oxoglutarate <=> Succinyl-CoA. 2-Oxoglutarate + CoA + NAD+ <=> Succinyl-CoA + CO2 + NADH + H+ (R08549, EC 1.2.1.105). Catalysed by dihydrolipoyl dehydrogenase: AXH82_15455; multifunctional 2-oxoglutarate metabolism enzyme: kgd (AXH82_12760).
  L-Glutamate <=> 4-Aminobutanoate. L-Glutamate <=> 4-Aminobutanoate + CO2 (R00261, EC 4.1.1.15). Catalysed by glutamate decarboxylase: AXH82_04650.
  4-Aminobutanoate <=> Succinate semialdehyde. 4-Aminobutanoate + 2-Oxoglutarate <=> Succinate semialdehyde + L-Glutamate (R01648, EC 2.6.1.19). Catalysed by 4-aminobutyrate aminotransferase / (S)-3-amino-2-methylpropionate transaminase / 5-aminovalerate transaminase: AXH82_02660, AXH82_03520.
  L-Glutamate <=> L-Glutamyl-tRNA(Glu). tRNA(Glu) + L-Glutamate + ATP <=> L-Glutamyl-tRNA(Glu) + Diphosphate + AMP (R05578, EC 6.1.1.17). Catalysed by glutamyl-tRNA synthetase: AXH82_13920.
  L-Glutamyl-tRNA(Glu) <=> (S)-4-Amino-5-oxopentanoate. L-Glutamyl-tRNA(Glu) + NADPH + H+ <=> (S)-4-Amino-5-oxopentanoate + tRNA(Glu) + NADP+ (R04109, EC 1.2.1.70). Catalysed by glutamyl-tRNA reductase: AXH82_04760.
  (S)-4-Amino-5-oxopentanoate <=> 5-Aminolevulinate. 5-Aminolevulinate <=> (S)-4-Amino-5-oxopentanoate (R02272, EC 5.4.3.8). Catalysed by glutamate-1-semialdehyde 2,1-aminomutase: AXH82_04700.
  5-Aminolevulinate <=> Porphobilinogen. 2 5-Aminolevulinate <=> Porphobilinogen + 2 H2O (R00036, EC 4.2.1.24). Catalysed by porphobilinogen synthase: AXH82_04705.
  Porphobilinogen <=> Hydroxymethylbilane. 4 Porphobilinogen + H2O <=> Hydroxymethylbilane + 4 Ammonia (R00084, EC 2.5.1.61). Catalysed by hydroxymethylbilane synthase: AXH82_04715.
  Hydroxymethylbilane <=> Uroporphyrinogen III. Hydroxymethylbilane <=> Uroporphyrinogen III + H2O (R03165, EC 4.2.1.75). Catalysed by uroporphyrinogen-III synthase: AXH82_04710, AXH82_15095.
  Isocitrate <=> Glyoxylate. Isocitrate <=> Succinate + Glyoxylate (R00479, EC 4.1.3.1). Catalysed by isocitrate/methylisocitrate lyase: AXH82_02720.
  3-Phospho-D-glycerate <=> 3-Phosphonooxypyruvate. 3-Phospho-D-glycerate + NAD+ <=> 3-Phosphonooxypyruvate + NADH + H+ (R01513, EC 1.1.1.95). Catalysed by D-3-phosphoglycerate dehydrogenase / 2-oxoglutarate reductase: AXH82_04450, AXH82_07855, AXH82_08920, AXH82_13875.
  D-Fructose 6-phosphate <=> D-Fructose 1,6-bisphosphate. Diphosphate + D-Fructose 6-phosphate <=> Orthophosphate + D-Fructose 1,6-bisphosphate (R00764, EC 2.7.1.90). Catalysed by ATP-dependent phosphofructokinase / diphosphate-dependent phosphofructokinase: AXH82_13380.
  D-Ribose 5-phosphate <=> 5-Phospho-alpha-D-ribose 1-diphosphate. ATP + D-Ribose 5-phosphate <=> AMP + 5-Phospho-alpha-D-ribose 1-diphosphate (R01049, EC 2.7.6.1). Catalysed by ribose-phosphate pyrophosphokinase: AXH82_00945.
  L-Serine <=> O-Acetyl-L-serine. L-Serine + Acetyl-CoA <=> O-Acetyl-L-serine + CoA (R00586, EC 2.3.1.30). Catalysed by serine O-acetyltransferase: AXH82_13140.
  Hydrogen sulfide + O-Acetyl-L-serine <=> Acetate + L-Cysteine. O-Acetyl-L-serine + Hydrogen sulfide <=> L-Cysteine + Acetate (R00897, EC 2.5.1.47). Catalysed by cysteine synthase: AXH82_04550, AXH82_13145.
  L-Serine <=> 5,10-Methylenetetrahydromethanopterin. L-Serine + 5,6,7,8-Tetrahydromethanopterin <=> 5,10-Methylenetetrahydromethanopterin + Glycine + H2O (R09099, EC 2.1.2.1). Catalysed by glycine hydroxymethyltransferase: AXH82_11115.
  2-Phospho-D-glycerate <=> 3-Phospho-D-glycerate (R01518, EC 5.4.2.11). Catalysed by 2,3-bisphosphoglycerate-dependent phosphoglycerate mutase: AXH82_01650.
  alpha-D-Glucose 6-phosphate <=> beta-D-Fructose 6-phosphate (R02740, EC 5.3.1.9). Catalysed by glucose-6-phosphate isomerase: AXH82_15835; glucose-6-phosphate isomerase, archaeal: AXH82_04440.
  Phenol <=> Catechol. Phenol + Oxygen + NADPH + H+ <=> Catechol + NADP+ + H2O (R00815, EC 1.14.13.7). Catalysed by phenol 2-monooxygenase (NADPH): AXH82_11175.
  Formaldehyde <=> Formate. Formaldehyde + NAD+ + H2O <=> Formate + NADH + H+ (R00604, EC 1.2.1.46). Catalysed by glutathione-independent formaldehyde dehydrogenase: AXH82_12350.
  S-(Hydroxymethyl)glutathione <=> S-Formylglutathione. S-(Hydroxymethyl)glutathione + NAD+ <=> S-Formylglutathione + NADH + H+ (R06983, EC 1.1.1.284). Catalysed by S-(hydroxymethyl)glutathione dehydrogenase / alcohol dehydrogenase: AXH82_15875.
  3-Cresol <=> 2,3-Dihydroxytoluene. 3-Cresol + Oxygen + NADPH + H+ <=> 2,3-Dihydroxytoluene + NADP+ + H2O (R03566, EC 1.14.13.7). Catalysed by phenol 2-monooxygenase (NADPH): AXH82_11175.
  D-Gluconic acid <=> 6-Phospho-D-gluconate. ATP + D-Gluconic acid <=> ADP + 6-Phospho-D-gluconate (R01737, EC 2.7.1.12). Catalysed by gluconokinase: AXH82_00890, AXH82_07875.
  L-Aspartate 4-semialdehyde <=> (2S,4S)-4-Hydroxy-2,3,4,5-tetrahydrodipicolinate. L-Aspartate 4-semialdehyde + Pyruvate <=> (2S,4S)-4-Hydroxy-2,3,4,5-tetrahydrodipicolinate + H2O (R10147, EC 4.3.3.7). Catalysed by 4-hydroxy-tetrahydrodipicolinate synthase: AXH82_05140, AXH82_06085, AXH82_13560.
  2-Oxohept-3-enedioate <=> 2,4-Dihydroxyhept-2-enedioate. 2-Oxohept-3-enedioate + H2O <=> 2,4-Dihydroxyhept-2-enedioate (R04132, EC 4.2.1.-). Catalysed by 2-oxo-hept-3-ene-1,7-dioate hydratase: AXH82_11140.
  3-Oxopimeloyl-CoA <=> Glutaryl-CoA. 3-Oxopimeloyl-CoA + CoA <=> Glutaryl-CoA + Acetyl-CoA (R05586, EC 2.3.1.16). Catalysed by acetyl-CoA acyltransferase: AXH82_15325.
  Ammonia <=> L-Glutamine. ATP + L-Glutamate + Ammonia <=> ADP + Orthophosphate + L-Glutamine (R00253, EC 6.3.1.2). Catalysed by glutamine synthetase: AXH82_15490, AXH82_15545.
  Acrylic acid <=> Acrylamide. Acrylic acid + Ammonia <=> Acrylamide + H2O (R05551, EC 3.5.1.4). Catalysed by amidase: AXH82_00110.
  O-Succinyl-L-homoserine + Hydrogen sulfide <=> L-Homocysteine + Succinate (R01288, EC 2.5.1.48). Catalysed by cystathionine gamma-synthase: AXH82_02510.
  Thiosulfate <=> Sulfite. Thiosulfate + Cyanide ion <=> Sulfite + Thiocyanate (R01931, EC 2.8.1.1). Catalysed by thiosulfate/3-mercaptopyruvate sulfurtransferase: AXH82_05950, AXH82_15300.
  D-Glucose 1-phosphate <=> UDP-glucose. UTP + D-Glucose 1-phosphate <=> Diphosphate + UDP-glucose (R00289, EC 2.7.7.9). Catalysed by UTP--glucose-1-phosphate uridylyltransferase: AXH82_01350.
  UDP-glucose <=> UDP-glucuronate. UDP-glucose + H2O + 2 NAD+ <=> UDP-glucuronate + 2 NADH + 2 H+ (R00286, EC 1.1.1.22). Catalysed by UDPglucose 6-dehydrogenase: AXH82_12475, AXH82_13495.
  O-Phospho-L-serine <=> L-Serine. O-Phospho-L-serine + H2O <=> L-Serine + Orthophosphate (R00582, EC 3.1.3.3). Catalysed by phosphoserine phosphatase: AXH82_15695.
  Ethanol <=> Acetaldehyde. Ethanol + NADP+ <=> Acetaldehyde + NADPH + H+ (R00746, EC 1.1.1.2). Catalysed by alcohol dehydrogenase (NADP+): AXH82_09035.
  Ethanol <=> Acetaldehyde. Ethanol + NAD+ <=> Acetaldehyde + NADH + H+ (R00754, EC 1.1.1.1). Catalysed by S-(hydroxymethyl)glutathione dehydrogenase / alcohol dehydrogenase: AXH82_15875; alcohol dehydrogenase, propanol-preferring: AXH82_09790.
  D-Fructose 1-phosphate <=> Glycerone phosphate. D-Fructose 1-phosphate <=> Glycerone phosphate + D-Glyceraldehyde (R02568, EC 4.1.2.13). Catalysed by fructose-bisphosphate aldolase, class II: AXH82_07510, AXH82_11890.
  alpha-D-Glucose <=> beta-D-Glucose (R01602, EC 5.1.3.3). Catalysed by aldose 1-epimerase: AXH82_08885.
  beta-D-Glucose <=> beta-D-Glucose 6-phosphate. ATP + beta-D-Glucose <=> ADP + beta-D-Glucose 6-phosphate (R01600, EC 2.7.1.2). Catalysed by glucokinase: AXH82_04925; glucokinase: AXH82_06080, AXH82_07500, AXH82_08160, AXH82_11075, AXH82_13835.
  beta-D-Glucose <=> beta-D-Glucose 6-phosphate. Polyphosphate + beta-D-Glucose <=> Polyphosphate + beta-D-Glucose 6-phosphate (R02187, EC 2.7.1.63). Catalysed by polyphosphate glucokinase: AXH82_15555.
  alpha-D-Glucose <=> alpha-D-Glucose 6-phosphate. ATP + alpha-D-Glucose <=> ADP + alpha-D-Glucose 6-phosphate (R01786, EC 2.7.1.2). Catalysed by glucokinase: AXH82_04925; glucokinase: AXH82_06080, AXH82_07500, AXH82_08160, AXH82_11075, AXH82_13835.
  alpha-D-Glucose <=> alpha-D-Glucose 6-phosphate. Polyphosphate + alpha-D-Glucose <=> Polyphosphate + alpha-D-Glucose 6-phosphate (R02189, EC 2.7.1.63). Catalysed by polyphosphate glucokinase: AXH82_15555.
  D-Glucose 1-phosphate <=> alpha-D-Glucose 6-phosphate (R00959, EC 5.4.2.2). Catalysed by phosphoglucomutase: AXH82_04035.
  myo-Inositol <=> 2,4,6/3,5-Pentahydroxycyclohexanone. myo-Inositol + NAD+ <=> 2,4,6/3,5-Pentahydroxycyclohexanone + NADH + H+ (R01183, EC 1.1.1.18). Catalysed by myo-inositol 2-dehydrogenase / D-chiro-inositol 1-dehydrogenase: AXH82_07705.
  Cholesterol <=> Cholest-4-en-3-one. Cholesterol + Oxygen <=> Cholest-4-en-3-one + Hydrogen peroxide (R01459, EC 1.1.3.6). Catalysed by cholesterol oxidase: AXH82_15335.
  Pyridoxamine <=> Pyridoxal. Pyridoxamine + H2O + Oxygen <=> Pyridoxal + Ammonia + Hydrogen peroxide (R01710, EC 1.4.3.5). Catalysed by pyridoxamine 5'-phosphate oxidase: AXH82_15730.
  Pyridoxine <=> Pyridoxal. Pyridoxine + Oxygen <=> Pyridoxal + Hydrogen peroxide (R01711, EC 1.4.3.5). Catalysed by pyridoxamine 5'-phosphate oxidase: AXH82_15730.
  L-Homoserine <=> O-Phospho-L-homoserine. ATP + L-Homoserine <=> ADP + O-Phospho-L-homoserine (R01771, EC 2.7.1.39). Catalysed by homoserine kinase: AXH82_13105.
  O-Phospho-L-homoserine <=> L-Threonine. O-Phospho-L-homoserine + H2O <=> L-Threonine + Orthophosphate (R01466, EC 4.2.3.1). Catalysed by threonine synthase: AXH82_09850.
  L-Threonine <=> Glycine. L-Threonine <=> Glycine + Acetaldehyde (R00751, EC 4.1.2.48). Catalysed by threonine aldolase: AXH82_03210.
  L-Homoserine <=> L-Aspartate 4-semialdehyde. L-Homoserine + NAD+ <=> L-Aspartate 4-semialdehyde + NADH + H+ (R01773, EC 1.1.1.3). Catalysed by homoserine dehydrogenase: AXH82_13100.
  L-Homoserine <=> L-Aspartate 4-semialdehyde. L-Homoserine + NADP+ <=> L-Aspartate 4-semialdehyde + NADPH + H+ (R01775, EC 1.1.1.3). Catalysed by homoserine dehydrogenase: AXH82_13100.
  L-Homoserine <=> O-Succinyl-L-homoserine. Succinyl-CoA + L-Homoserine <=> CoA + O-Succinyl-L-homoserine (R01777, EC 2.3.1.46). Catalysed by homoserine O-acetyltransferase/O-succinyltransferase: AXH82_12810.
  L-Rhamnose <=> L-Rhamnulose (R02437, EC 5.3.1.14). Catalysed by L-rhamnose isomerase / sugar isomerase: AXH82_09525.
  L-Rhamnulose <=> L-Rhamnulose 1-phosphate. ATP + L-Rhamnulose <=> ADP + L-Rhamnulose 1-phosphate (R03014, EC 2.7.1.5). Catalysed by rhamnulokinase: AXH82_09510.
  (S)-Lactate <=> Pyruvate. (S)-Lactate + NAD+ <=> Pyruvate + NADH + H+ (R00703, EC 1.1.1.27). Catalysed by L-lactate dehydrogenase: AXH82_15595.
  L-Rhamnonate <=> 2-Dehydro-3-deoxy-L-rhamnonate. L-Rhamnonate <=> 2-Dehydro-3-deoxy-L-rhamnonate + H2O (R03774, EC 4.2.1.90). Catalysed by L-rhamnonate dehydratase: AXH82_06725.
  2,4-Diketo-3-deoxy-L-fuconate <=> (S)-Lactate. 2,4-Diketo-3-deoxy-L-fuconate + H2O <=> (S)-Lactate + Pyruvate (R10691, EC 3.7.1.26). Catalysed by 2,4-didehydro-3-deoxy-L-rhamnonate hydrolase: AXH82_06710.
  D-Mannonate <=> D-Fructuronate. D-Mannonate + NAD+ <=> D-Fructuronate + NADH + H+ (R02454, EC 1.1.1.57). Catalysed by fructuronate reductase: AXH82_07930.
  N-Succinyl-LL-2,6-diaminoheptanedioate <=> LL-2,6-Diaminoheptanedioate. N-Succinyl-LL-2,6-diaminoheptanedioate + H2O <=> Succinate + LL-2,6-Diaminoheptanedioate (R02734, EC 3.5.1.18). Catalysed by succinyl-diaminopimelate desuccinylase: AXH82_12200.
  LL-2,6-Diaminoheptanedioate <=> meso-2,6-Diaminoheptanedioate (R02735, EC 5.1.1.7). Catalysed by diaminopimelate epimerase: AXH82_13620.
  meso-2,6-Diaminoheptanedioate <=> L-Lysine. meso-2,6-Diaminoheptanedioate <=> L-Lysine + CO2 (R00451, EC 4.1.1.20). Catalysed by diaminopimelate decarboxylase: AXH82_13095.
  D-Allose 6-phosphate <=> D-Allulose 6-phosphate (R09030, EC 5.3.1.6). Catalysed by ribose 5-phosphate isomerase B: AXH82_14495.
  7-Methyl-3-oxo-6-octenoyl-CoA <=> 5-Methylhex-4-enoyl-CoA + Acetyl-CoA. 7-Methyl-3-oxo-6-octenoyl-CoA + CoA <=> 5-Methylhex-4-enoyl-CoA + Acetyl-CoA (R08091, EC 2.3.1.16). Catalysed by acetyl-CoA acyltransferase: AXH82_15325.
  (2E)-5-Methylhexa-2,4-dienoyl-CoA <=> 3-Hydroxy-5-methylhex-4-enoyl-CoA. (2E)-5-Methylhexa-2,4-dienoyl-CoA + H2O <=> 3-Hydroxy-5-methylhex-4-enoyl-CoA (R08093, EC 4.2.1.17). Catalysed by enoyl-CoA hydratase: AXH82_04285.
  5-Methyl-3-oxo-4-hexenoyl-CoA <=> 3-Methylcrotonyl-CoA. 5-Methyl-3-oxo-4-hexenoyl-CoA + CoA <=> 3-Methylcrotonyl-CoA + Acetyl-CoA (R08095, EC 2.3.1.16). Catalysed by acetyl-CoA acyltransferase: AXH82_15325.
  O-Phospho-L-serine <=> 3-Phosphonooxypyruvate. O-Phospho-L-serine + 2-Oxoglutarate <=> 3-Phosphonooxypyruvate + L-Glutamate (R04173, EC 2.6.1.52). Catalysed by phosphoserine aminotransferase: AXH82_01470.
  2,3,4,5-Tetrahydrodipicolinate <=> (2S,4S)-4-Hydroxy-2,3,4,5-tetrahydrodipicolinate. 2,3,4,5-Tetrahydrodipicolinate + NAD+ + H2O <=> (2S,4S)-4-Hydroxy-2,3,4,5-tetrahydrodipicolinate + NADH + H+ (R04198, EC 1.17.1.8). Catalysed by 4-hydroxy-tetrahydrodipicolinate reductase: AXH82_13515.
  2,3,4,5-Tetrahydrodipicolinate <=> (2S,4S)-4-Hydroxy-2,3,4,5-tetrahydrodipicolinate. 2,3,4,5-Tetrahydrodipicolinate + NADP+ + H2O <=> (2S,4S)-4-Hydroxy-2,3,4,5-tetrahydrodipicolinate + NADPH + H+ (R04199, EC 1.17.1.8). Catalysed by 4-hydroxy-tetrahydrodipicolinate reductase: AXH82_13515.
  2,3,4,5-Tetrahydrodipicolinate <=> N-Succinyl-2-L-amino-6-oxoheptanedioate. Succinyl-CoA + 2,3,4,5-Tetrahydrodipicolinate + H2O <=> CoA + N-Succinyl-2-L-amino-6-oxoheptanedioate (R04365, EC 2.3.1.117). Catalysed by 2,3,4,5-tetrahydropyridine-2,6-dicarboxylate N-succinyltransferase: AXH82_12195.
  N-Succinyl-LL-2,6-diaminoheptanedioate <=> N-Succinyl-2-L-amino-6-oxoheptanedioate. N-Succinyl-LL-2,6-diaminoheptanedioate + 2-Oxoglutarate <=> N-Succinyl-2-L-amino-6-oxoheptanedioate + L-Glutamate (R04475, EC 2.6.1.17). Catalysed by acetylornithine/N-succinyldiaminopimelate aminotransferase: AXH82_00350; N-succinyldiaminopimelate aminotransferase: AXH82_12365.
  Chloroacetaldehyde <=> Chloroacetic acid. Chloroacetaldehyde + NAD+ + H2O <=> Chloroacetic acid + NADH + H+ (R05286, EC 1.2.1.3). Catalysed by aldehyde dehydrogenase (NAD+): AXH82_16425.
  Chloroacetic acid <=> Glycolate. Chloroacetic acid + H2O <=> Glycolate + Hydrochloric acid (R05287, EC 3.8.1.3). Catalysed by haloacetate dehalogenase: AXH82_09195.
  trans-3-Chloro-2-propene-1-ol <=> trans-3-Chloroallyl aldehyde. trans-3-Chloro-2-propene-1-ol + NAD+ <=> trans-3-Chloroallyl aldehyde + NADH + H+ (R05233, EC 1.1.1.1). Catalysed by S-(hydroxymethyl)glutathione dehydrogenase / alcohol dehydrogenase: AXH82_15875; alcohol dehydrogenase, propanol-preferring: AXH82_09790.
  trans-3-Chloroallyl aldehyde <=> trans-3-Chloroacrylic acid. trans-3-Chloroallyl aldehyde + H2O <=> trans-3-Chloroacrylic acid + 2 H+ (R05237, EC 1.2.1.3). Catalysed by aldehyde dehydrogenase (NAD+): AXH82_16425.
  cis-3-Chloro-2-propene-1-ol <=> cis-3-Chloroallyl aldehyde. cis-3-Chloro-2-propene-1-ol + NAD+ <=> cis-3-Chloroallyl aldehyde + NADH + H+ (R05234, EC 1.1.1.1). Catalysed by S-(hydroxymethyl)glutathione dehydrogenase / alcohol dehydrogenase: AXH82_15875; alcohol dehydrogenase, propanol-preferring: AXH82_09790.
  cis-3-Chloroallyl aldehyde <=> cis-3-Chloroacrylic acid. cis-3-Chloroallyl aldehyde + H2O <=> cis-3-Chloroacrylic acid + 2 H+ (R05238, EC 1.2.1.3). Catalysed by aldehyde dehydrogenase (NAD+): AXH82_16425.
  Benzoylacetyl-CoA <=> Benzoyl-CoA. Benzoylacetyl-CoA + CoA <=> Benzoyl-CoA + Acetyl-CoA (R05506, EC 2.3.1.16). Catalysed by acetyl-CoA acyltransferase: AXH82_15325.
  Phenylpropanoate <=> cis-3-(Carboxy-ethyl)-3,5-cyclo-hexadiene-1,2-diol. Phenylpropanoate + Oxygen + NADH + H+ <=> cis-3-(Carboxy-ethyl)-3,5-cyclo-hexadiene-1,2-diol + NAD+ (R06782, EC 1.14.12.19). Catalysed by 3-phenylpropionate/trans-cinnamate dioxygenase ferredoxin component: AXH82_15795.
  D-Mannonate <=> 2-Dehydro-3-deoxy-D-gluconate. D-Mannonate <=> 2-Dehydro-3-deoxy-D-gluconate + H2O (R05606, EC 4.2.1.8). Catalysed by mannonate dehydratase: AXH82_07880.
  Trimethylamine N-oxide <=> Trimethylamine. Trimethylamine + NADPH + H+ + Oxygen <=> Trimethylamine N-oxide + NADP+ + H2O (R05623, EC 1.14.13.148). Catalysed by trimethylamine monooxygenase: AXH82_07385.
  1-Hydroxymethylnaphthalene <=> 1-Naphthaldehyde. 1-Hydroxymethylnaphthalene + NAD+ <=> 1-Naphthaldehyde + NADH + H+ (R06917, EC 1.1.1.1). Catalysed by S-(hydroxymethyl)glutathione dehydrogenase / alcohol dehydrogenase: AXH82_15875; alcohol dehydrogenase, propanol-preferring: AXH82_09790.
  (2-Naphthyl)methanol <=> 2-Naphthaldehyde. (2-Naphthyl)methanol + NAD+ <=> 2-Naphthaldehyde + NADH + H+ (R06927, EC 1.1.1.1). Catalysed by S-(hydroxymethyl)glutathione dehydrogenase / alcohol dehydrogenase: AXH82_15875; alcohol dehydrogenase, propanol-preferring: AXH82_09790.
  2-Phenylacetamide <=> Phenylacetic acid. 2-Phenylacetamide + H2O <=> Phenylacetic acid + Ammonia (R02540, EC 3.5.1.4). Catalysed by amidase: AXH82_00110.
  Benzamide <=> Benzoate. Benzamide + H2O <=> Benzoate + Ammonia (R05590, EC 3.5.1.4). Catalysed by amidase: AXH82_00110.
  Trinitrotoluene <=> 4-Hydroxylamino-2,6-dinitrotoluene. Trinitrotoluene + 2 NADPH + 2 H+ <=> 4-Hydroxylamino-2,6-dinitrotoluene + 2 NADP+ + H2O (R08014, EC 1.-.-.-). Catalysed by N-ethylmaleimide reductase: AXH82_03570.
  Trinitrotoluene <=> 4-Hydroxylamino-2,6-dinitrotoluene. Trinitrotoluene + 2 NADH + 2 H+ <=> 4-Hydroxylamino-2,6-dinitrotoluene + 2 NAD+ + H2O (R08017, EC 1.-.-.-). Catalysed by N-ethylmaleimide reductase: AXH82_03570.
  Trinitrotoluene <=> 2-Hydroxylamino-4,6-dinitrotoluene. Trinitrotoluene + 2 NADH + 2 H+ <=> 2-Hydroxylamino-4,6-dinitrotoluene + 2 NAD+ + H2O (R08042, EC 1.-.-.-). Catalysed by N-ethylmaleimide reductase: AXH82_03570.
  Links (R)-(+)-Citronellal and Citronellate. (R)-(+)-Citronellal + NAD+ + H2O <=> Citronellate + NADH + H+ (R08087, EC 1.2.1.-). Catalysed by citronellol/citronellal dehydrogenase: AXH82_04630.
  Links (S)-(-)-Citronellal and Citronellate. (S)-(-)-Citronellal + NAD+ + H2O <=> Citronellate + NADH + H+ (R08096, EC 1.2.1.-). Catalysed by citronellol/citronellal dehydrogenase: AXH82_04630.
  L-Fucose <=> L-Fucono-1,5-lactone. L-Fucose + NAD+ <=> L-Fucono-1,5-lactone + NADH + H+ (R08926, EC 1.1.1.122). Catalysed by D-threo-aldose 1-dehydrogenase: AXH82_04375, AXH82_04500.
  L-Fucono-1,5-lactone <=> L-Fuconate. L-Fucono-1,5-lactone + H2O <=> L-Fuconate (R10689, EC 3.1.1.120). Catalysed by L-fucono-1,5-lactonase: AXH82_04380.
  L-Fuconate <=> 2-Dehydro-3-deoxy-L-fuconate. L-Fuconate <=> 2-Dehydro-3-deoxy-L-fuconate + H2O (R03688, EC 4.2.1.68). Catalysed by L-fuconate dehydratase: AXH82_04505.
  1D-chiro-Inositol <=> 1-Keto-D-chiro-inositol. 1D-chiro-Inositol + NAD+ <=> 1-Keto-D-chiro-inositol + NADH + H+ (R09951, EC 1.1.1.369). Catalysed by myo-inositol 2-dehydrogenase / D-chiro-inositol 1-dehydrogenase: AXH82_07705.
  Links beta-Citronellol and (R)-(+)-Citronellal. beta-Citronellol + NAD+ <=> (R)-(+)-Citronellal + NADH + H+ (R10125, EC 1.1.1.-). Catalysed by citronellol/citronellal dehydrogenase: AXH82_04630.
  Links (-)-Citronellol and (S)-(-)-Citronellal. (-)-Citronellol + NAD+ <=> (S)-(-)-Citronellal + NADH + H+ (R10126, EC 1.1.1.-). Catalysed by citronellol/citronellal dehydrogenase: AXH82_04630.
  Methanesulfonic acid <=> Sulfite. Methanesulfonic acid + Reduced FMN + Oxygen <=> FMN + Sulfite + H2O + Formaldehyde (R10206, EC 1.14.14.34, 1.14.14.5). Catalysed by FMN reductase: AXH82_01140, AXH82_13480.
  3,24-Dioxocholest-4-en-26-oyl-CoA <=> 3-Oxochol-4-en-24-oyl-CoA. 3,24-Dioxocholest-4-en-26-oyl-CoA + CoA <=> 3-Oxochol-4-en-24-oyl-CoA + Propanoyl-CoA (R13467, EC 2.3.1.16). Catalysed by acetyl-CoA acyltransferase: AXH82_15325.
  3,22-Dioxochol-4-en-24-oyl-CoA <=> 3-Oxopregnene-20-carboxyl-CoA. 3,22-Dioxochol-4-en-24-oyl-CoA + CoA <=> 3-Oxopregnene-20-carboxyl-CoA + Acetyl-CoA (R13471, EC 2.3.1.16). Catalysed by acetyl-CoA acyltransferase: AXH82_15325.
  3-[(3aS,4S,5R,7aS)-5-Hydroxy-7a-methyl-1-oxooctahydro-1H-inden-4-yl]-3-oxopropanoyl-CoA <=> (3aS,4S,5R,7aS)-5-Hydroxy-7a-methyl-1-oxooctahydro-1H-indene-4-carboxyl-CoA + Acetyl-CoA. 3-[(3aS,4S,5R,7aS)-5-Hydroxy-7a-methyl-1-oxooctahydro-1H-inden-4-yl]-3-oxopropanoyl-CoA + CoA <=> (3aS,4S,5R,7aS)-5-Hydroxy-7a-methyl-1-oxooctahydro-1H-indene-4-carboxyl-CoA + Acetyl-CoA (R13479, EC 2.3.1.16). Catalysed by acetyl-CoA acyltransferase: AXH82_15325.
  9-Carboxy-6-methyl-3,7-dioxononanoyl-CoA <=> 7-Carboxy-4-methyl-5-oxoheptanoyl-CoA. 9-Carboxy-6-methyl-3,7-dioxononanoyl-CoA + CoA <=> 7-Carboxy-4-methyl-5-oxoheptanoyl-CoA + Acetyl-CoA (R13483, EC 2.3.1.16). Catalysed by acetyl-CoA acyltransferase: AXH82_15325.

Other genes on the map
  AXH82_04495: transport protein RbsD/FucU [K02431; EC 5.1.3.29]

The pathway described above: Microbial metabolism in diverse environments - Microbacterium sp. PAMC 28756
KEGG pathway mip01120

Modules complete in this genome
  Pentose phosphate pathway (Pentose phosphate cycle) (M00004)
  Pentose phosphate pathway, oxidative phase, glucose-6P => ribulose-5P (M00006)
  Pentose phosphate pathway, non-oxidative phase, fructose-6P => ribose-5P (M00007)
  Phosphate acetyltransferase-acetate kinase pathway, acetyl-CoA => acetate (M00579)
  CAM (Crassulacean acid metabolism), dark (M00168)
  Methylcitrate cycle (M00982)
